Exchange and demand reactions in an organism or community that the file does not name
Subsystem of mcapsBath (ChristianLieven/memote-m-capsulatus), a genome-scale metabolic model of an organism or community that the file does not name. It holds 50 reactions.

Boundary reactions, cytosol, leaves the system: hydrogen peroxide; alpha-ribazole.
Boundary reactions, extracellular, leaves the system: Nitrate; methanol; formaldehyde; Ammonium; hydroxylamine; nitric oxide; dinitrogen oxide; nitrite; Arsenite; L-aspartate(1-); fumarate(2-); (S)-malate; orotate; succinate(2-); pyruvate; L-serine; L-threonine zwitterion; adenine; guanine; 9H-xanthine; Glycerol; folate; heme b; putrescine; spermidine(3+); urea_c; trioxidosulfanidosulfate(1-); CO(2).
Boundary reactions, extracellular, enters the system: methane.
Boundary reactions, extracellular, both ways: H2O; dioxygen; H(+); Na(+); fe2_p; Cl(-); Manganese(2+); Ca(2+); K(+); Zinc; Cadmium; Co(2+); Nickel; Mg(2+); phosphate; Cu2+; sulfate; carbon monoxide(1+); dinitrogen.